Pathway: Base excision repair - Staphylococcus epidermidis ATCC 12228
KEGG pathway sep03410
Organism: Staphylococcus epidermidis ATCC 12228 (Prokaryotes > Bacteria > Bacilli > Staphylococcus)
Genes are placed on KEGG's reference pathway by orthology. The organism may not use every step.
Class: Genetic Information Processing > Replication and repair

Base excision repair (BER) is the predominant DNA damage repair pathway for the processing of small base lesions, derived from oxidation and alkylation damages. BER is normally defined as DNA repair initiated by lesion-specific DNA glycosylases and completed by either of the two sub-pathways: short-patch BER where only one nucleotide is replaced and long-patch BER where 2-13 nucleotides are replaced. Each sub-pathway of BER relies on the formation of protein complexes that assemble at the site of the DNA lesion and facilitate repair in a coordinated fashion. This process of complex formation appears to provide an increase in specificity and efficiency to the BER pathway, thereby facilitating the maintenance of genome integrity by preventing the accumulation of highly toxic repair intermediates.

## Genes
* SE_1140: endonuclease-like protein [K10773; EC 3.2.2.-, 4.2.99.18]
* SE_0351: uracil-DNA glycosylase [K03648; EC 3.2.2.27]
* SE_1552: A/G-specific adenine glycosylase [K03575; EC 3.2.2.31]
* SE_1919: DNA-3-methyladenine glycosidase [K03652; EC 3.2.2.21]
* SE_1366: formamidopyrimidine-DNA glycosylase [K10563; EC 3.2.2.23, 4.2.99.18]
* SE_1340: DNA-3-methyladenine glycosidase [K01246; EC 3.2.2.20]
* SE_1244: endonuclease IV [K01151; EC 3.1.21.2]
* SE_1367: DNA polymerase I [K02335; EC 2.7.7.7]
* SE_1318: single-strand DNA-specific exonuclease [K07462; EC 3.1.-.-]
* SE_1589: DNA ligase [K01972; EC 6.5.1.2]
